A KEGG organism pathway
Organism: Heyndrickxia coagulans 36D1 (Prokaryotes > Bacteria > Bacilli > Heyndrickxia)
Projected from a reference pathway through KEGG orthologs, so not all of it need apply to this organism.

Reaction sequence 1:
Step 1: L-Aspartate => Iminoaspartate. L-Aspartate + Oxygen <=> Iminoaspartate + Hydrogen peroxide (R00481, EC 1.4.3.16). Catalysed by L-aspartate oxidase: Bcoa_0748.
Step 2: Iminoaspartate => Quinolinate. Quinolinate + 2 H2O + Orthophosphate <=> Iminoaspartate + Glycerone phosphate (R04292, EC 2.5.1.72). Catalysed by quinolinate synthase: Bcoa_0750.
Step 3: Quinolinate => Nicotinate D-ribonucleotide. Nicotinate D-ribonucleotide + Diphosphate + CO2 <=> Quinolinate + 5-Phospho-alpha-D-ribose 1-diphosphate (R03348, EC 2.4.2.19). Catalysed by nicotinate-nucleotide pyrophosphorylase (carboxylating): Bcoa_0749.
Step 4: Nicotinate D-ribonucleotide <=> Deamino-NAD+. ATP + Nicotinate D-ribonucleotide <=> Diphosphate + Deamino-NAD+ (R03005, EC 2.7.7.18). Catalysed by nicotinate-nucleotide adenylyltransferase: Bcoa_2745.
Step 5: Deamino-NAD+ => NAD+. ATP + Deamino-NAD+ + Ammonia <=> AMP + Diphosphate + NAD+ (R00189, EC 6.3.1.5). Catalysed by NAD+ synthase: Bcoa_1537.

Further reactions:
* Succinate semialdehyde => Succinate. Succinate semialdehyde + NAD+ + H2O <=> Succinate + NADH + H+ (R00713, EC 1.2.1.16). Catalysed by succinate-semialdehyde dehydrogenase / glutarate-semialdehyde dehydrogenase: Bcoa_1002.
* Succinate semialdehyde => Succinate. Succinate semialdehyde + NADP+ + H2O <=> Succinate + NADPH + H+ (R00714, EC 1.2.1.16, 1.2.1.79). Catalysed by succinate-semialdehyde dehydrogenase / glutarate-semialdehyde dehydrogenase: Bcoa_1002.
* Nicotinate D-ribonucleotide <=> Nicotinate. Nicotinate D-ribonucleotide + Diphosphate + ADP + Orthophosphate <=> Nicotinate + 5-Phospho-alpha-D-ribose 1-diphosphate + ATP + H2O + H+ (R01724, EC 6.3.4.21). Catalysed by nicotinate phosphoribosyltransferase: Bcoa_1536.
* Nicotinate D-ribonucleotide => Nicotinate D-ribonucleoside. Nicotinate D-ribonucleotide + H2O <=> Nicotinate D-ribonucleoside + Orthophosphate (R03346, EC 3.1.3.5). Catalysed by 5'-nucleotidase: Bcoa_2280.
* Nicotinate D-ribonucleoside <=> Nicotinate. Nicotinate D-ribonucleoside + Orthophosphate <=> Nicotinate + alpha-D-Ribose 1-phosphate + H+ (R02295, EC 2.4.2.1). Catalysed by purine-nucleoside phosphorylase: Bcoa_1690.
* Nicotinamide D-ribonucleotide <=> NAD+. ATP + Nicotinamide D-ribonucleotide <=> Diphosphate + NAD+ (R00137, EC 2.7.7.18). Catalysed by nicotinate-nucleotide adenylyltransferase: Bcoa_2745.
* NAD+ => NADP+. ATP + NAD+ <=> ADP + NADP+ (R00104, EC 2.7.1.23). Catalysed by NAD+ kinase: Bcoa_0331.
* NAD+ => Nicotinamide. NAD+ + Histone N6-acetyl-L-lysine + H2O <=> Nicotinamide + Histone-L-lysine + O-Acetyl-ADP-ribose + H+ (R10633, EC 2.3.1.286). Catalysed by NAD-dependent protein deacetylase/lipoamidase: Bcoa_1096.
* NAD+ => Nicotinamide. NAD+ + Protein N6-acetyl-L-lysine + H2O <=> Nicotinamide + Protein lysine + O-Acetyl-ADP-ribose + H+ (R10634, EC 2.3.1.286). Catalysed by NAD-dependent protein deacetylase/lipoamidase: Bcoa_1096.
* Nicotinamide D-ribonucleotide => Nicotinamide-beta-riboside. Nicotinamide D-ribonucleotide + H2O <=> Nicotinamide-beta-riboside + Orthophosphate (R02323, EC 3.1.3.5). Catalysed by 5'-nucleotidase: Bcoa_2280.
* Nicotinamide-beta-riboside <=> Nicotinamide. Nicotinamide-beta-riboside + Orthophosphate <=> Nicotinamide + alpha-D-Ribose 1-phosphate (R02294, EC 2.4.2.1). Catalysed by purine-nucleoside phosphorylase: Bcoa_1690.

The pathway described above: Nicotinate and nicotinamide metabolism - Heyndrickxia coagulans 36D1
KEGG pathway bag00760
Class: Metabolism > Metabolism of cofactors and vitamins

Modules complete in this genome:
* NAD biosynthesis, aspartate => quinolinate => NAD (M00115)
